SRR9275420.asm1 (Gibbons-Lab/2021_microbiome_course_data): Transport of unknown mechanism
Organism: an organism or community that the file does not name
5 reactions and 1 gene.
The model file names no subsystems; reactions are grouped by the subsystem or pathway that their identifiers have in BiGG, VMH, KEGG or MetaCyc, so a group may be only a fragment of its pathway.

- Acetamide [extracellular space] => Acetamide [cytosol]. Acetamide transport, extracellular, no gene assigned.
- Biotin [cytosol] <=> Biotin [extracellular space]. Release of biotin across the basolatral membrane, encoded by k141_31_1.
- 4,5-dihydroxy-2,3-pentanedione [cytosol] => 4,5-dihydroxy-2,3-pentanedione [extracellular space]. DHPt, no gene assigned.
- Isobutanol [cytosol] => Isobutanol [extracellular space]. IBTOLt, no gene assigned.
- Thiamin [extracellular space] <=> Thiamin [cytosol]. Thiamine transprot (passive - red blood cell), no gene assigned.